Streptococcus_2 (cgj-tang/MAMBO_MCMC_run): Reactions with no subsystem (part 2 of 2)
Organism: an organism or community that the file does not name
276 reactions and 192 genes.

139. 11-methyl-3-oxo-dodecanoyl-ACP:NADP+ oxidoreductase (rxn05397_c0), EC 1.1.1.0
   NADPH + H+ + 11-methyl-3-oxo-dodecanoyl-ACP <-> NADP + 11-methyl-3-hydroxy-dodecanoyl-ACP  (cytosol_0)
   Genes: kb|g.2607.peg.500

140. 11-methyl-3-hydroxy-dodecanoyl-ACP hydro-lyase (rxn05398_c0), EC 4.2.1.0
   11-methyl-3-hydroxy-dodecanoyl-ACP <-> H2O + 11-methyl-trans-dodec-2-enoyl-ACP  (cytosol_0)
   Genes: kb|g.2607.peg.359

141. 11-methyl-trans-dodec-2-enoyl-ACP:NAD+ oxidoreductase (A-specific) (rxn05442_c0), EC 1.3.1.0
   NADH + H+ + 11-methyl-trans-dodec-2-enoyl-ACP -> NAD + 11-methyl-dodecanoyl-ACP  (cytosol_0)
   Genes: unknown gene

142. 11-methyl-dodecanoyl-ACP:malonyl-[acyl-carrier-protein] C-acyltransferase (decarboxylating) (rxn05400_c0), EC 2.3.1.0
   H+ + Malonyl-acyl-carrierprotein- + 11-methyl-dodecanoyl-ACP -> CO2 + ACP + 13-methyl-3-oxo-tetra-decanoyl-ACP  (cytosol_0)
   Genes: (kb|g.2607.peg.899) and (kb|g.2607.peg.492)

143. 13-methyl-3-oxo-tetra-decanoyl-ACP:NADP+ oxidoreductase (rxn05401_c0), EC 1.1.1.0
   NADPH + H+ + 13-methyl-3-oxo-tetra-decanoyl-ACP <-> NADP + 13-methyl-3-hydroxy-tetra-decanoyl-ACP  (cytosol_0)
   Genes: kb|g.2607.peg.500

144. 13-methyl-3-hydroxy-tetra-decanoyl-ACP hydro-lyase (rxn05402_c0), EC 4.2.1.0
   13-methyl-3-hydroxy-tetra-decanoyl-ACP <-> H2O + 13-methyl-trans-tetra-dec-2-enoyl-ACP  (cytosol_0)
   Genes: kb|g.2607.peg.359

145. 13-methyl-trans-tetra-dec-2-enoyl-ACP:NAD+ oxidoreductase (A-specific) (rxn05443_c0), EC 1.3.1.0
   NADH + H+ + 13-methyl-trans-tetra-dec-2-enoyl-ACP -> NAD + 13-methyl-tetra-decanoyl-ACP  (cytosol_0)
   Genes: unknown gene

146. 13-methyl-tetra-decanoyl-ACP:malonyl-[acyl-carrier-protein] C-acyltransferase (decarboxylating) (rxn05404_c0), EC 2.3.1.0
   H+ + Malonyl-acyl-carrierprotein- + 13-methyl-tetra-decanoyl-ACP -> CO2 + ACP + 15-methyl-3-oxo-hexa-decanoyl-ACP  (cytosol_0)
   Genes: (kb|g.2607.peg.899) and (kb|g.2607.peg.492)

147. 15-methyl-3-oxo-hexa-decanoyl-ACP:NADP+ oxidoreductase (rxn05405_c0), EC 1.1.1.0
   NADPH + H+ + 15-methyl-3-oxo-hexa-decanoyl-ACP <-> NADP + 15-methyl-3-hydroxy-hexa-decanoyl-ACP  (cytosol_0)
   Genes: kb|g.2607.peg.500

148. 15-methyl-3-hydroxy-hexa-decanoyl-ACP hydro-lyase (rxn05406_c0), EC 4.2.1.0
   15-methyl-3-hydroxy-hexa-decanoyl-ACP <-> H2O + 15-methyl-trans-hexa-dec-2-enoyl-ACP  (cytosol_0)
   Genes: kb|g.2607.peg.359

149. 15-methyl-trans-hexa-dec-2-enoyl-ACP:NAD+ oxidoreductase (A-specific) (rxn05444_c0), EC 1.3.1.0
   NADH + H+ + 15-methyl-trans-hexa-dec-2-enoyl-ACP -> NAD + 15-methyl-hexa-decanoyl-ACP  (cytosol_0)
   Genes: unknown gene

150. 4-methyl-3-oxo-pentanoyl-ACP:NADP+ oxidoreductase (rxn05410_c0), EC 1.1.1.0
   NADPH + H+ + 4-methyl-3-oxo-pentanoyl-ACP <-> NADP + 4-methyl-3-hydroxy-pentanoyl-ACP  (cytosol_0)
   Genes: kb|g.2607.peg.500

151. 4-methyl-3-hydroxy-pentanoyl-ACP hydro-lyase (rxn05411_c0), EC 4.2.1.0
   4-methyl-3-hydroxy-pentanoyl-ACP <-> H2O + 4-methyl-trans-pent-2-enoyl-ACP  (cytosol_0)
   Genes: kb|g.2607.peg.359

152. 3-Hydroxyoctodecanoyl-ACP:NADP+ oxidoreductase (rxn05461_c0), EC 1.1.1.0
   NADPH + H+ + 3-Oxooctodecanoyl-ACP <-> NADP + 3-Hydroxyoctodecanoyl-ACP  (cytosol_0)
   Genes: kb|g.2607.peg.500

153. trans-Octodec-2-enoyl-ACP hydro-lyase (rxn05462_c0), EC 4.2.1.0
   3-Hydroxyoctodecanoyl-ACP <-> H2O + trans-Octodec-2-enoyl-ACP  (cytosol_0)
   Genes: kb|g.2607.peg.359

154. isohexadecanoyl-lipoteichoic acid synthesis (n=24), unlinked, D-alanine substituted (rxn10324_c0)
   24 ATP + 24 D-Alanine + Isohexadecanoyllipoteichoic acid (n=24), linked, unsubstituted -> 24 PPi + 24 AMP + Isohexadecanoyllipoteichoic acid (n=24), linked, D-alanine substituted  (cytosol_0)
   Genes: kb|g.2607.peg.627

155. diacylglycerol kinase (n-C12:0) (rxn08294_c0), EC 2.7.1.107
   ATP + 1,2-Diacyl-sn-glycerol didodecanoyl <-> ADP + 1,2-didodecanoyl-sn-glycerol 3-phosphate  (cytosol_0)
   Genes: kb|g.2607.peg.401

156. CDP-diacylglycerol synthetase (n-C12:0) (rxn08306_c0), EC 2.7.7.41
   CTP + 1,2-didodecanoyl-sn-glycerol 3-phosphate <-> PPi + CDP-1,2-didodecanoylglycerol  (cytosol_0)
   Genes: kb|g.2607.peg.773

157. Phosphatidylglycerol synthase (n-C12:0) (rxn09108_c0), EC 2.7.8.5
   Glycerol-3-phosphate + CDP-1,2-didodecanoylglycerol <-> CMP + Phosphatidylglycerophosphate didodecanoyl  (cytosol_0)
   Genes: kb|g.2607.peg.953

158. NAD kinase (dTTP) (rxn10060_c0), EC 2.7.1.23
   NAD + TTP <-> NADP + dTDP  (cytosol_0)
   Genes: kb|g.2607.peg.1452

159. Undecaprenyl-diphospho-N-acetylmuramoyl-(N-acetylglucosamine)- (rxn03409_c0), EC 6.3.1.2
   ATP + NH3 + Undecaprenyl-diphospho-N-acetylmuramoyl--N-acetylglucosamine-L-ala-D-glu-meso-2-6-diaminopimeloyl-D-ala-D-ala -> ADP + Phosphate + H+ + Undecaprenyl-diphospho-N-acetylmuramoyl-(N-acetylglucosamine)-L-alanyl-D-glutaminyl-meso-2,6-diaminopimeloyl-D-alanyl-D-alanine  (cytosol_0)
   Genes: kb|g.2607.peg.1230

160. Protein biosynthesis (rxn13782_c0)
   -> Protein biosynthesis  (cytosol_0)
   Genes: (kb|g.2607.peg.213) and (kb|g.2607.peg.683) and (kb|g.2607.peg.542) and (kb|g.2607.peg.74) and (kb|g.2607.peg.191) and (kb|g.2607.peg.1129) and (kb|g.2607.peg.724) and (kb|g.2607.peg.407) and (kb|g.2607.peg.424) and (kb|g.2607.peg.945) and (kb|g.2607.peg.63) and (kb|g.2607.peg.928) and (kb|g.2607.peg.484) and (kb|g.2607.peg.1860) and (kb|g.2607.peg.145) and (kb|g.2607.peg.371) and (kb|g.2607.peg.1057) and (kb|g.2607.peg.894) and (kb|g.2607.peg.161) and (kb|g.2607.peg.119) and (kb|g.2607.peg.1037) and (kb|g.2607.peg.192) and (kb|g.2607.peg.405) and (kb|g.2607.peg.1246) and (kb|g.2607.peg.924) and (kb|g.2607.peg.1226) and (kb|g.2607.peg.144) and (kb|g.2607.peg.1411) and (kb|g.2607.peg.209) and (kb|g.2607.peg.939) and (kb|g.2607.peg.491) and (kb|g.2607.peg.394) and (kb|g.2607.peg.828) and (kb|g.2607.peg.741) and (kb|g.2607.peg.167) and (kb|g.2607.peg.1663) and (kb|g.2607.peg.1827) and (kb|g.2607.peg.957) and ((kb|g.2607.peg.1244) or (kb|g.2607.peg.757)) and (kb|g.2607.peg.116) and (kb|g.2607.peg.363) and (kb|g.2607.peg.610) and (kb|g.2607.peg.78) and (kb|g.2607.peg.1454) and ((kb|g.2607.peg.1169) or (kb|g.2607.peg.856)) and (kb|g.2607.peg.840) and (kb|g.2607.peg.1421) and (kb|g.2607.peg.1554) and (kb|g.2607.peg.428) and (kb|g.2607.peg.408) and (kb|g.2607.peg.193) and (kb|g.2607.peg.288) and (kb|g.2607.peg.1763) and (kb|g.2607.peg.66) and (kb|g.2607.peg.505) and (kb|g.2607.peg.777) and (kb|g.2607.peg.526) and (kb|g.2607.peg.20) and (kb|g.2607.peg.1685) and (kb|g.2607.peg.134) and (kb|g.2607.peg.451) and (kb|g.2607.peg.938) and (kb|g.2607.peg.420) and (kb|g.2607.peg.527) and (kb|g.2607.peg.703) and (kb|g.2607.peg.448) and (kb|g.2607.peg.662) and (kb|g.2607.peg.287) and (kb|g.2607.peg.852) and (kb|g.2607.peg.1304) and (kb|g.2607.peg.51) and (kb|g.2607.peg.1287) and (kb|g.2607.peg.498) and ((kb|g.2607.peg.583) or (kb|g.2607.peg.86) or (kb|g.2607.peg.964)) and (kb|g.2607.peg.1446) and (kb|g.2607.peg.212) and (kb|g.2607.peg.303)

161. 2-Acetolactate carboxy-lyase (rxn02113_c0), EC 4.1.1.5
   H+ + ALCTT -> CO2 + ACTN  (cytosol_0)
   Genes: kb|g.2607.peg.1869

162. diacylglycerol kinase (n-C16:1) (rxn08298_c0), EC 2.7.1.107
   ATP + 1,2-Diacyl-sn-glycerol dihexadec-9-enoyl <-> ADP + 1,2-dihexadec-9-enoyl-sn-glycerol 3-phosphate  (cytosol_0)
   Genes: kb|g.2607.peg.401

163. CDP-diacylglycerol synthetase (n-C16:1) (rxn08310_c0), EC 2.7.7.41
   CTP + 1,2-dihexadec-9-enoyl-sn-glycerol 3-phosphate <-> PPi + CDP-1,2-dihexadec-9-enoylglycerol  (cytosol_0)
   Genes: kb|g.2607.peg.773

164. Phosphatidylglycerol synthase (n-C16:1) (rxn09112_c0), EC 2.7.8.5
   Glycerol-3-phosphate + CDP-1,2-dihexadec-9-enoylglycerol <-> CMP + Phosphatidylglycerophosphate dihexadec-9-enoyl  (cytosol_0)
   Genes: kb|g.2607.peg.953

165. glycerol-3-phosphate acyltransferase (C16:0) (rxn08549_c0), EC 2.3.1.15
   Glycerol-3-phosphate + Palmitoyl-ACP -> ACP + 1-hexadecanoyl-sn-glycerol 3-phosphate  (cytosol_0)
   Genes: (kb|g.2607.peg.263) and (kb|g.2607.peg.1819)

166. palmitoyl-1-acylglycerol-3-phosphate O-acyltransferase (rxn10211_c0), EC 2.3.1.51
   Palmitoyl-CoA + 1-hexadecanoyl-sn-glycerol 3-phosphate -> CoA + 1,2-dihexadecanoyl-sn-glycerol 3-phosphate  (cytosol_0)
   Genes: kb|g.2607.peg.1880

167. 1-hexadecanoyl-sn-glycerol 3-phosphate O-acyltransferase (n-C16:0) (rxn08086_c0), EC 2.3.1.51
   Palmitoyl-ACP + 1-hexadecanoyl-sn-glycerol 3-phosphate -> ACP + 1,2-dihexadecanoyl-sn-glycerol 3-phosphate  (cytosol_0)
   Genes: kb|g.2607.peg.1880

168. DNA replication (rxn13783_c0)
   -> DNA replication  (cytosol_0)
   Genes: (kb|g.2607.peg.242) and (kb|g.2607.peg.1711) and (kb|g.2607.peg.1377) and (kb|g.2607.peg.1429) and (kb|g.2607.peg.649) and (kb|g.2607.peg.1527) and ((kb|g.2607.peg.131) or (kb|g.2607.peg.1121) or (kb|g.2607.peg.1552)) and (kb|g.2607.peg.508) and (kb|g.2607.peg.1502) and (kb|g.2607.peg.1885) and unknown gene and (kb|g.2607.peg.514) and (kb|g.2607.peg.1077) and (kb|g.2607.peg.664) and (kb|g.2607.peg.1456) and (kb|g.2607.peg.1075) and unknown gene and (kb|g.2607.peg.1086) and (kb|g.2607.peg.1589) and (kb|g.2607.peg.1427) and (kb|g.2607.peg.1248) and (kb|g.2607.peg.1218) and (kb|g.2607.peg.669)

169. 6-methyl-heptanoyl-ACP:malonyl-[acyl-carrier-protein] C-acyltransferase (decarboxylating) (rxn05417_c0), EC 2.3.1.0
   H+ + Malonyl-acyl-carrierprotein- + 6-methyl-heptanoyl-ACP -> CO2 + ACP + 8-methyl-3-oxo-nonanoyl-ACP  (cytosol_0)
   Genes: (kb|g.2607.peg.899) and (kb|g.2607.peg.492)

170. 8-methyl-3-oxo-nonanoyl-ACP:NADP+ oxidoreductase (rxn05418_c0), EC 1.1.1.0
   NADPH + H+ + 8-methyl-3-oxo-nonanoyl-ACP <-> NADP + 8-methyl-3-hydroxy-nonanoyl-ACP  (cytosol_0)
   Genes: kb|g.2607.peg.500

171. 8-methyl-3-hydroxy-nonanoyl-ACP hydro-lyase (rxn05419_c0), EC 4.2.1.0
   8-methyl-3-hydroxy-nonanoyl-ACP <-> H2O + 8-methyl-trans-non-2-enoyl-ACP  (cytosol_0)
   Genes: kb|g.2607.peg.359

172. 8-methyl-nonanoyl-ACP:malonyl-[acyl-carrier-protein] C-acyltransferase (decarboxylating) (rxn05421_c0), EC 2.3.1.0
   H+ + Malonyl-acyl-carrierprotein- + 8-methyl-nonanoyl-ACP -> CO2 + ACP + 10-methyl-3-oxo-undecanoyl-ACP  (cytosol_0)
   Genes: (kb|g.2607.peg.899) and (kb|g.2607.peg.492)

173. 10-methyl-3-oxo-undecanoyl-ACP:NADP+ oxidoreductase (rxn05422_c0), EC 1.1.1.0
   NADPH + H+ + 10-methyl-3-oxo-undecanoyl-ACP <-> NADP + 10-methyl-3-hydroxy-undecanoyl-ACP  (cytosol_0)
   Genes: kb|g.2607.peg.500

174. 10-methyl-3-hydroxy-undecanoyl-ACP hydro-lyase (rxn05423_c0), EC 4.2.1.0
   10-methyl-3-hydroxy-undecanoyl-ACP <-> H2O + 10-methyl-trans-undec-2-enoyl-ACP  (cytosol_0)
   Genes: kb|g.2607.peg.359

175. D-Mannose-6-phosphate ketol-isomerase (rxn00559_c0), EC 5.3.1.8
   D-mannose-6-phosphate <-> D-fructose-6-phosphate  (cytosol_0)
   Genes: (kb|g.2607.peg.884) or (kb|g.2607.peg.1811)

176. ATP:D-fructose 6-phosphotransferase (rxn00547_c0), EC 2.7.1.1, 2.7.1.4
   ATP + D-Fructose <-> ADP + D-fructose-6-phosphate  (cytosol_0)
   Genes: (kb|g.2607.peg.1238) or (kb|g.2607.peg.604)

177. 2-Acetolactate methylmutase (rxn02187_c0), EC 5.4.99.3
   ALCTT <-> 2-Oxo-3-hydroxyisovalerate  (cytosol_0)
   Genes: kb|g.2607.peg.308

178. Salicin 6-phosphate glucohydrolase (rxn09992_c0)
   H2O + Salicin-6P -> D-glucose-6-phosphate + Saligenin  (cytosol_0)
   Genes: (kb|g.2607.peg.1581) or (kb|g.2607.peg.1343)

179. Arbutin 6-phosphate glucohydrolase (rxn08025_c0), EC 3.2.1.86
   H2O + Arbutin-6P <-> D-glucose-6-phosphate + Quinol  (cytosol_0)
   Genes: (kb|g.2607.peg.1581) or (kb|g.2607.peg.1343)

180. isotetradecanoyl-lipoteichoic acid synthesis (n=24), unlinked, D-alanine substituted (rxn10321_c0)
   24 ATP + 24 D-Alanine + Isotetradecanoyllipoteichoic acid (n=24), linked, unsubstituted -> 24 PPi + 24 AMP + Isotetradecanoyllipoteichoic acid (n=24), linked, D-alanine substituted  (cytosol_0)
   Genes: kb|g.2607.peg.627

181. 6-Phospho-beta-D-glucosyl-(1,4)-D-gluxose glucohydrolase (rxn00608_c0), EC 3.2.1.86
   H2O + cellobiose 6-phoshate -> D-Glucose + D-glucose-6-phosphate  (cytosol_0)
   Genes: (kb|g.2607.peg.1581) or (kb|g.2607.peg.1343)

182. Amylomaltase (maltohexaose) (rxn08129_c0), EC 2.4.1.25
   Maltose + Maltohexaose <-> D-Glucose + Maltoheptaose  (cytosol_0)
   Genes: kb|g.2607.peg.1314

183. Maltodextrin phosphorylase (maltoheptaose) (rxn08943_c0)
   Phosphate + H+ + Maltoheptaose <-> Glucose-1-phosphate + Maltohexaose  (cytosol_0)
   Genes: kb|g.2607.peg.1795

184. Maltodextrin phosphorylase (maltopentaose) (rxn08941_c0)
   Phosphate + H+ + Maltopentaose <-> Glucose-1-phosphate + Maltotetraose  (cytosol_0)
   Genes: kb|g.2607.peg.1795

185. cpd00155 phosphorylase (rxn05740_c0)
   Phosphate + H+ + Glycogen <-> Glucose-1-phosphate + glycogen(n-1)  (cytosol_0)
   Genes: (kb|g.2607.peg.1652) or (kb|g.2607.peg.1795)

186. Maltodextrin phosphorylase (maltohexaose) (rxn08942_c0)
   Phosphate + H+ + Maltohexaose <-> Glucose-1-phosphate + Maltopentaose  (cytosol_0)
   Genes: kb|g.2607.peg.1795

187. glycogen synthase (ADPGlc) (rxn08615_c0), EC 2.4.1.21
   ADPglucose + glycogen(n-1) <-> ADP + Glycogen  (cytosol_0)
   Genes: kb|g.2607.peg.1686

188. Dihydrolipoamide:NAD+ oxidoreductase (rxn01241_c0), EC 1.8.1.4
   NAD + Dihydrolipoamide <-> NADH + H+ + Lipoamide  (cytosol_0)
   Genes: (kb|g.2607.peg.926) or ((kb|g.2607.peg.764) or (kb|g.2607.peg.1611))

189. diacylglycerol kinase (n-C18:1) (rxn08300_c0), EC 2.7.1.107
   ATP + 1,2-Diacyl-sn-glycerol dioctadec-11-enoyl <-> ADP + 1,2-dioctadec-11-enoyl-sn-glycerol 3-phosphate  (cytosol_0)
   Genes: kb|g.2607.peg.401

190. CDP-diacylglycerol synthetase (n-C18:1) (rxn08312_c0), EC 2.7.7.41
   CTP + 1,2-dioctadec-11-enoyl-sn-glycerol 3-phosphate <-> PPi + CDP-1,2-dioctadec-11-enoylglycerol  (cytosol_0)
   Genes: kb|g.2607.peg.773

191. Phosphatidylglycerol synthase (n-C18:1) (rxn09114_c0), EC 2.7.8.5
   Glycerol-3-phosphate + CDP-1,2-dioctadec-11-enoylglycerol <-> CMP + Phosphatidylglycerophosphate dioctadec-11-enoyl  (cytosol_0)
   Genes: kb|g.2607.peg.953

192. glycerol-3-phosphate acyltransferase (C18:1) (rxn08552_c0), EC 2.3.1.15
   Glycerol-3-phosphate + Octadecenoyl-ACP -> ACP + 1-octadec-11-enoyl-sn-glycerol 3-phosphate  (cytosol_0)
   Genes: (kb|g.2607.peg.263) and (kb|g.2607.peg.1819)

193. 1-octadec-7-enoyl-sn-glycerol 3-phosphate O-acyltransferase (n-C18:1) (rxn08089_c0), EC 2.3.1.51
   Octadecenoyl-ACP + 1-octadec-11-enoyl-sn-glycerol 3-phosphate -> ACP + 1,2-dioctadec-11-enoyl-sn-glycerol 3-phosphate  (cytosol_0)
   Genes: kb|g.2607.peg.1880

194. RNA transcription (rxn13784_c0)
   -> RNA transcription  (cytosol_0)
   Genes: (kb|g.2607.peg.655) and (kb|g.2607.peg.1420) and (kb|g.2607.peg.294) and (kb|g.2607.peg.1597) and (kb|g.2607.peg.179) and (kb|g.2607.peg.961) and (kb|g.2607.peg.1825) and (kb|g.2607.peg.1666) and (kb|g.2607.peg.295) and (kb|g.2607.peg.1298) and (kb|g.2607.peg.341) and (kb|g.2607.peg.188) and (kb|g.2607.peg.1684)

195. Acetyl-CoA:maltose O-acetyltransferase (rxn01133_c0), EC 2.3.1.79
   Acetyl-CoA + Maltose -> CoA + Acetyl-maltose  (cytosol_0)
   Genes: kb|g.2607.peg.1065

196. citrate hydro-lyase (rxn00973_c0), EC 4.2.1.3
   Citrate <-> Isocitrate  (cytosol_0)
   Genes: unknown genes and (kb|g.2607.peg.1787)

197. glycerol-3-phosphate acyltransferase (C14:0) (rxn08547_c0), EC 2.3.1.15
   Glycerol-3-phosphate + Myristoyl-ACP -> ACP + 1-tetradecanoyl-sn-glycerol 3-phosphate  (cytosol_0)
   Genes: (kb|g.2607.peg.263) and (kb|g.2607.peg.1819)

198. isopentadecanoyl-lipoteichoic acid synthesis (n=24), unlinked, D-alanine substituted (rxn10322_c0)
   24 ATP + 24 D-Alanine + Isopentadecanoyllipoteichoic acid (n=24), linked, unsubstituted -> 24 PPi + 24 AMP + Isopentadecanoyllipoteichoic acid (n=24), linked, D-alanine substituted  (cytosol_0)
   Genes: kb|g.2607.peg.627

199. NADH dehydrogenase (demethylmenaquinone-8 & 0 protons) (rxn08976_c0), EC 1.6.5.2, 1.6.5.3
   NADH + H+ + 2-Demethylmenaquinone 8 <-> NAD + 2-Demethylmenaquinol 8  (cytosol_0)
   Genes: kb|g.2607.peg.932

200. L-Lactate dehydrogenase (ubiquinone) (rxn08792_c0), EC 1.1.2.3
   L-Lactate + Ubiquinone-8 -> Pyruvate + Ubiquinol-8  (cytosol_0)
   Genes: (kb|g.2607.peg.316) or (kb|g.2607.peg.792)

201. 2-Acetolactate pyruvate-lyase (carboxylating) (rxn02185_c0), EC 2.2.1.6
   TPP + ALCTT <-> Pyruvate + 2-Hydroxyethyl-ThPP  (cytosol_0)
   Genes: (kb|g.2607.peg.1155) or ((kb|g.2607.peg.525) and (kb|g.2607.peg.477))

202. isochorismate:2-oxoglutarate:cyclodienyltransferase(decarboxylating, (rxn04675_c0), EC 2.5.1.64, 4.1.1.71, 4.1.3.-
   CO2 + Pyruvate + SHCHC -> 2-Oxoglutarate + H+ + Isochorismate  (cytosol_0)
   Genes: unknown gene

203. (S)-2-Aceto-2-hydroxybutanoate pyruvate-lyase (carboxylating) (rxn03194_c0), EC 2.2.1.6
   2-Oxobutyrate + 2-Hydroxyethyl-ThPP <-> TPP + 2-Aceto-2-hydroxybutanoate  (cytosol_0)
   Genes: (kb|g.2607.peg.525) and (kb|g.2607.peg.477)

204. palmitoyl-lipoteichoic acid synthesis (n=24), unlinked, D-alanine substituted (rxn10316_c0)
   24 ATP + 24 D-Alanine + Palmitoyllipoteichoic acid (n=24), linked, unsubstituted -> 24 PPi + 24 AMP + Palmitoyllipoteichoic acid (n=24), linked, D-alanine substituted  (cytosol_0)
   Genes: kb|g.2607.peg.627

205. 4-methyl-pentanoyl-ACP:malonyl-[acyl-carrier-protein] C-acyltransferase (decarboxylating) (rxn05413_c0), EC 2.3.1.0
   H+ + Malonyl-acyl-carrierprotein- + 4-methyl-pentanoyl-ACP -> CO2 + ACP + 6-methyl-3-oxo-heptanoyl-ACP  (cytosol_0)
   Genes: (kb|g.2607.peg.899) and (kb|g.2607.peg.492)

206. 6-methyl-3-oxo-heptanoyl-ACP:NADP+ oxidoreductase (rxn05414_c0), EC 1.1.1.0
   NADPH + H+ + 6-methyl-3-oxo-heptanoyl-ACP <-> NADP + 6-methyl-3-hydroxy-heptanoyl-ACP  (cytosol_0)
   Genes: kb|g.2607.peg.500

207. 6-methyl-3-hydroxy-heptanoyl-ACP hydro-lyase (rxn05415_c0), EC 4.2.1.0
   6-methyl-3-hydroxy-heptanoyl-ACP <-> H2O + 6-methyl-trans-hept-2-enoyl-ACP  (cytosol_0)
   Genes: kb|g.2607.peg.359

208. diacylglycerol kinase (n-C14:1) (rxn08296_c0), EC 2.7.1.107
   ATP + 1,2-Diacyl-sn-glycerol ditetradec-7-enoyl <-> ADP + 1,2-ditetradec-7-enoyl-sn-glycerol 3-phosphate  (cytosol_0)
   Genes: kb|g.2607.peg.401

209. CDP-diacylglycerol synthetase (n-C14:1) (rxn08308_c0), EC 2.7.7.41
   CTP + 1,2-ditetradec-7-enoyl-sn-glycerol 3-phosphate <-> PPi + CDP-1,2-ditetradec-7-enoylglycerol  (cytosol_0)
   Genes: kb|g.2607.peg.773

210. Phosphatidylglycerol synthase (n-C14:1) (rxn09110_c0), EC 2.7.8.5
   Glycerol-3-phosphate + CDP-1,2-ditetradec-7-enoylglycerol <-> CMP + Phosphatidylglycerophosphate ditetradec-7-enoyl  (cytosol_0)
   Genes: kb|g.2607.peg.953

211. guanylate kinase (GMP:dATP) (rxn09562_c0)
   dATP + GMP <-> GDP + dADP  (cytosol_0)
   Genes: kb|g.2607.peg.1602

212. 12-methyl-tridecanoyl-ACP:malonyl-[acyl-carrier-protein] C-acyltransferase (decarboxylating) (rxn05429_c0), EC 2.3.1.0
   H+ + Malonyl-acyl-carrierprotein- + 12-methyl-tridecanoyl-ACP -> CO2 + ACP + 14-methyl-3-oxo-pentadecanoyl-ACP  (cytosol_0)
   Genes: (kb|g.2607.peg.899) and (kb|g.2607.peg.492)

213. 14-methyl-3-oxo-pentadecanoyl-ACP:NADP+ oxidoreductase (rxn05430_c0), EC 1.1.1.0
   NADPH + H+ + 14-methyl-3-oxo-pentadecanoyl-ACP <-> NADP + 14-methyl-3-hydroxy-pentadecanoyl-ACP  (cytosol_0)
   Genes: kb|g.2607.peg.500

214. 14-methyl-3-hydroxy-pentadecanoyl-ACP hydro-lyase (rxn05431_c0), EC 4.2.1.0
   14-methyl-3-hydroxy-pentadecanoyl-ACP <-> H2O + 14-methyl-trans-pentadec-2-enoyl-ACP  (cytosol_0)
   Genes: kb|g.2607.peg.359

215. adenylate kinase (Inorganic triphosphate) (rxn10052_c0)
   AMP + H+ + Triphosphate <-> ADP + PPi  (cytosol_0)
   Genes: kb|g.2607.peg.625

216. glycerol-3-phosphate acyltransferase (C14:1) (rxn08548_c0), EC 2.3.1.15
   Glycerol-3-phosphate + Tetradecenoyl-ACP -> ACP + 1-tetradec-7-enoyl-sn-glycerol 3-phosphate  (cytosol_0)
   Genes: (kb|g.2607.peg.263) and (kb|g.2607.peg.1819)

217. 1-tetradec-7-enoyl-sn-glycerol 3-phosphate O-acyltransferase (n-C14:1) (rxn08085_c0), EC 2.3.1.51
   Tetradecenoyl-ACP + 1-tetradec-7-enoyl-sn-glycerol 3-phosphate -> ACP + 1,2-ditetradec-7-enoyl-sn-glycerol 3-phosphate  (cytosol_0)
   Genes: kb|g.2607.peg.1880

218. glycerol-3-phosphate acyltransferase (C12:0) (rxn08546_c0), EC 2.3.1.15
   Glycerol-3-phosphate + Dodecanoyl-ACP -> ACP + 1-dodecanoyl-sn-glycerol 3-phosphate  (cytosol_0)
   Genes: (kb|g.2607.peg.263) and (kb|g.2607.peg.1819)

219. 1-tetradecanoyl-sn-glycerol 3-phosphate O-acyltransferase (n-C12:0) (rxn08083_c0), EC 2.3.1.51
   Dodecanoyl-ACP + 1-dodecanoyl-sn-glycerol 3-phosphate -> ACP + 1,2-didodecanoyl-sn-glycerol 3-phosphate  (cytosol_0)
   Genes: kb|g.2607.peg.1880

220. 10-methyl-undecanoyl-ACP:malonyl-[acyl-carrier-protein] C-acyltransferase (decarboxylating) (rxn05425_c0), EC 2.3.1.0
   H+ + Malonyl-acyl-carrierprotein- + 10-methyl-undecanoyl-ACP -> CO2 + ACP + 12-methyl-3-oxo-tridecanoyl-ACP  (cytosol_0)
   Genes: (kb|g.2607.peg.899) and (kb|g.2607.peg.492)

221. 12-methyl-3-oxo-tridecanoyl-ACP:NADP+ oxidoreductase (rxn05426_c0), EC 1.1.1.0
   NADPH + H+ + 12-methyl-3-oxo-tridecanoyl-ACP <-> NADP + 12-methyl-3-hydroxy-tridecanoyl-ACP  (cytosol_0)
   Genes: kb|g.2607.peg.500

222. 12-methyl-3-hydroxy-tridecanoyl-ACP hydro-lyase (rxn05427_c0), EC 4.2.1.0
   12-methyl-3-hydroxy-tridecanoyl-ACP <-> H2O + 12-methyl-trans-tridec-2-enoyl-ACP  (cytosol_0)
   Genes: kb|g.2607.peg.359

223. palmitoyl-glycerol-3-phosphate O-acyltransferase (rxn10202_c0), EC 2.3.1.15
   Glycerol-3-phosphate + Palmitoyl-CoA -> CoA + 1-hexadecanoyl-sn-glycerol 3-phosphate  (cytosol_0)
   Genes: (kb|g.2607.peg.263) and (kb|g.2607.peg.1819)

224. Undecaprenyl-diphospho-N-acetylmuramoyl-(N-acetylglucosamine)- (rxn03406_c0), EC 6.3.1.2
   ATP + NH3 + Undecaprenyl-diphospho-N-acetylmuramoyl-(N-acetylglucosamine)-L-alanyl-D-glutamyl-L-lysyl-D-alanyl-D-alanine -> ADP + Phosphate + H+ + Undecaprenyl-diphospho-N-acetylmuramoyl-(N-acetylglucosamine)-L-alanyl-D-glutaminyl-L-lysyl-D-alanyl-D-alanine  (cytosol_0)
   Genes: kb|g.2607.peg.1230

225. aminopeptidase (rxn12638_c0)
   H2O + gly-pro-L -> Glycine + H+ + L-Proline  (cytosol_0)
   Genes: (kb|g.2607.peg.1574) or (kb|g.2607.peg.1550)

226. aminopeptidase (rxn12643_c0), EC 3.4.13.18
   H2O + Ala-Leu -> L-Alanine + L-Leucine  (cytosol_0)
   Genes: (kb|g.2607.peg.1574) or (kb|g.2607.peg.1550)

227. myristoyl-lipoteichoic acid synthesis (n=24), unlinked, D-alanine substituted (rxn10317_c0)
   24 ATP + 24 D-Alanine + Myristoyllipoteichoic acid (n=24), linked, unsubstituted -> 24 PPi + 24 AMP + 2 H+ + Myristoyllipoteichoic acid (n=24), linked, D-alanine substituted  (cytosol_0)
   Genes: kb|g.2607.peg.627

228. glycerol-3-phosphate acyltransferase (C16:1) (rxn08550_c0), EC 2.3.1.15
   Glycerol-3-phosphate + Hexadecenoyl-ACP -> ACP + 1-hexadec-9-enoyl-sn-glycerol 3-phosphate  (cytosol_0)
   Genes: (kb|g.2607.peg.263) and (kb|g.2607.peg.1819)

229. 1-hexadec-7-enoyl-sn-glycerol 3-phosphate O-acyltransferase (n-C16:1) (rxn08087_c0), EC 2.3.1.51
   Hexadecenoyl-ACP + 1-hexadec-9-enoyl-sn-glycerol 3-phosphate -> ACP + 1,2-dihexadec-9-enoyl-sn-glycerol 3-phosphate  (cytosol_0)
   Genes: kb|g.2607.peg.1880

230. Acetamide amidohydrolase (rxn00231_c0), EC 3.5.1.4
   H2O + Acetamide -> NH3 + Acetate  (cytosol_0)
   Genes: kb|g.2607.peg.607

231. anteisopentadecanoyl-lipoteichoic acid synthesis (n=24), unlinked, D-alanine substituted (rxn10323_c0)
   24 ATP + H+ + 24 D-Alanine + Anteisopentadecanoyllipoteichoic acid (n=24), linked, unsubstituted -> 24 PPi + 24 AMP + Anteisopentadecanoyllipoteichoic acid (n=24), linked, D-alanine substituted  (cytosol_0)
   Genes: kb|g.2607.peg.627

232. (S)-2-methylbutanoyl-CoA:oxygen 2,3-oxidoreductase (rxn02268_c0), EC 1.3.99.2
   O2 + 2 2-Methylbutyryl-CoA -> 2 H2O + 2 Tiglyl-CoA  (cytosol_0)
   Genes: kb|g.2607.peg.142

233. rxn04132 (rxn04132_c0)
   H2O + 5-Hydroxyisourate -> CO2 + (R)-Allantoin  (cytosol_0)
   Genes: unknown gene

234. rxn04133 (rxn04133_c0)
   H2O + 5-Hydroxyisourate -> CO2 + Allantoin  (cytosol_0)
   Genes: unknown gene

235. Squalene epoxidase, endoplasmic reticular (NAD) (rxn13399_c0)
   H2O + NAD + Squalene 2,3-oxide -> NADH + O2 + H+ + Supraene  (cytosol_0)
   Genes: unknown gene

236. 2-octaprenyl-6-methoxyphenol hydroxylase (rxn12224_c0)
   O2 + 2-Octaprenyl-6-methoxyphenol -> H2O + 2-Octaprenyl-6-methoxy-1,4-benzoquinone  (cytosol_0)
   Genes: unknown gene

237. stearoyl-UDP-glucosyltransferase (monoglucosyl) (rxn10282_c0)
   UDP-glucose + 1,2-Diacyl-sn-glycerol dioctadecanoyl -> UDP + Monoglucosyl-1,2 distearoylglycerol  (cytosol_0)
   Genes: unknown gene

238. stearoyl-UDP-glucosyltransferase (diglucosyl) (rxn10273_c0)
   UDP-glucose + Monoglucosyl-1,2 distearoylglycerol -> UDP + Diglucosyl-1,2 distearoylglycerol  (cytosol_0)
   Genes: unknown gene

239. stearoyl-lipoteichoic acid synthesis (n=24), linked, unsubstituted (rxn10291_c0), EC 2.7.8.12
   24 CDPglycerol + Diglucosyl-1,2 distearoylglycerol -> 24 CMP + Stearoyllipoteichoic acid (n=24), linked, unsubstituted  (cytosol_0)
   Genes: unknown gene

240. stearoyl-lipoteichoic acid synthesis (n=24), unlinked, D-alanine substituted (rxn10318_c0)
   24 ATP + 24 D-Alanine + Stearoyllipoteichoic acid (n=24), linked, unsubstituted -> 24 PPi + 24 AMP + Stearoyllipoteichoic acid (n=24), linked, D-alanine substituted  (cytosol_0)
   Genes: kb|g.2607.peg.627

241. stearoyl-lipoteichoic acid synthesis (n=24), linked, glucose substituted (rxn10300_c0), EC 2.4.1.52
   24 UDP-glucose + Stearoyllipoteichoic acid (n=24), linked, unsubstituted -> 24 UDP + Stearoyllipoteichoic acid (n=24), linked, glucose substituted  (cytosol_0)
   Genes: unknown gene

242. stearoyl-lipoteichoic acid synthesis (n=24), linked, N-acetylglucosamine substituted (rxn10309_c0), EC 2.7.8.-
   24 UDP-N-acetylglucosamine + Stearoyllipoteichoic acid (n=24), linked, unsubstituted -> 24 UDP + Stearoyllipoteichoic acid (n=24), linked, N-acetyl-D-glucosamine  (cytosol_0)
   Genes: unknown gene

243. Adenosine 3',5'-bisphosphate 3'(2')-phosphohydrolase (rxn00137_c0), EC 3.1.3.7
   H2O + Adenosine 3-5-bisphosphate -> Phosphate + AMP + H+  (cytosol_0)
   Genes: unknown gene

244. isoheptadecanoyl-UDP-glucosyltransferase (monoglucosyl) (rxn10283_c0)
   UDP-glucose + 1,2-Diisoheptadecanoyl-sn-glycerol -> UDP + Monoglucosyl-1,2 diisoheptadecanoylglycerol  (cytosol_0)
   Genes: unknown gene

245. isoheptadecanoyl-UDP-glucosyltransferase (diglucosyl) (rxn10274_c0)
   UDP-glucose + Monoglucosyl-1,2 diisoheptadecanoylglycerol -> UDP + Diglucosyl-1,2 diisoheptadecanoylglycerol  (cytosol_0)
   Genes: unknown gene

246. isoheptadecanoyl-lipoteichoic acid synthesis (n=24), linked, unsubstituted (rxn10292_c0), EC 2.7.8.12
   24 CDPglycerol + Diglucosyl-1,2 diisoheptadecanoylglycerol -> 24 CMP + Isoheptadecanoyllipoteichoic acid (n=24), linked, unsubstituted  (cytosol_0)
   Genes: unknown gene

247. isoheptadecanoyl-lipoteichoic acid synthesis (n=24), unlinked, D-alanine substituted (rxn10319_c0)
   24 ATP + 24 D-Alanine + Isoheptadecanoyllipoteichoic acid (n=24), linked, unsubstituted -> 24 PPi + 24 AMP + Isoheptadecanoyllipoteichoic acid (n=24), linked, D-alanine substituted  (cytosol_0)
   Genes: kb|g.2607.peg.627

248. isoheptadecanoyl-lipoteichoic acid synthesis (n=24), linked, glucose substituted (rxn10301_c0), EC 2.4.1.52
   24 UDP-glucose + Isoheptadecanoyllipoteichoic acid (n=24), linked, unsubstituted -> 24 UDP + Isoheptadecanoyllipoteichoic acid (n=24), linked, glucose substituted  (cytosol_0)
   Genes: unknown gene

249. isoheptadecanoyl-lipoteichoic acid synthesis (n=24), linked, N-acetylglucosamine substituted (rxn10310_c0), EC 2.7.8.-
   24 UDP-N-acetylglucosamine + Isoheptadecanoyllipoteichoic acid (n=24), linked, unsubstituted -> 24 UDP + Isoheptadecanoyllipoteichoic acid (n=24), linked, N-acetyl-D-glucosamine  (cytosol_0)
   Genes: unknown gene

250. C180SN (rxn10954_c0)
   16 NADPH + 23 H+ + Acetoacetyl-ACP + 7 Malonyl-acyl-carrierprotein- -> 8 H2O + 16 NADP + 7 CO2 + 7 ACP + Octadecanoyl-ACP  (cytosol_0)
   Genes: unknown gene

251. glycerol-3-phosphate acyltransferase (C18:0) (rxn08551_c0), EC 2.3.1.15
   Glycerol-3-phosphate + Octadecanoyl-ACP -> ACP + 1-octadecanoyl-sn-glycerol 3-phosphate  (cytosol_0)
   Genes: (kb|g.2607.peg.263) and (kb|g.2607.peg.1819)

252. 1-octadecanoyl-sn-glycerol 3-phosphate O-acyltransferase (n-C18:0) (rxn08088_c0), EC 2.3.1.51
   Octadecanoyl-ACP + 1-octadecanoyl-sn-glycerol 3-phosphate -> ACP + 1,2-dioctadecanoyl-sn-glycerol 3-phosphate  (cytosol_0)
   Genes: kb|g.2607.peg.1880

253. TECA4S (rxn10197_c0)
   H2O + 30 UDP-glucose + 30 UDP-N-acetyl-D-galactosamine -> 30 UDP + 30 UMP + tcam  (cytosol_0)
   Genes: unknown gene

254. CDP-glycerol:poly(glycerophosphate) glycerophosphotransferase (rxn10192_c0), EC 2.7.8.12
   45 CDPglycerol + N-Acetyl-beta-D-mannosaminyl-1,4-N-acetyl-D- glucosaminyldiphosphoundecaprenol -> 45 CMP + Prenol-45n teichoic acid  (cytosol_0)
   Genes: unknown gene

255. D-alanine-poly(phosphoribitol) ligase (rxn10191_c0), EC 6.1.1.13
   45 ATP + 45 D-Alanine + Prenol-45n teichoic acid -> 45 PPi + 45 AMP + Prenol-45n teichoic acid-alanine substituted  (cytosol_0)
   Genes: (kb|g.2607.peg.627) and (kb|g.2607.peg.587) and (kb|g.2607.peg.940) and (kb|g.2607.peg.970)

256. Poly(glycerol-phosphate) alpha-glucosyltransferase (rxn10193_c0), EC 2.4.1.52
   45 UDP-glucose + Prenol-45n teichoic acid -> 45 UDP + Prenol-45n teichoic acid-glucose substituted  (cytosol_0)
   Genes: unknown gene

257. anteisoheptadecanoyl-UDP-glucosyltransferase (monoglucosyl) (rxn10284_c0)
   UDP-glucose + 1,2-Dianteisoheptadecanoyl-sn-glycerol -> UDP + Monoglucosyl-1,2 dianteisoheptadecanoylglycerol  (cytosol_0)
   Genes: unknown gene

258. anteisoheptadecanoyl-UDP-glucosyltransferase (diglucosyl) (rxn10275_c0)
   UDP-glucose + Monoglucosyl-1,2 dianteisoheptadecanoylglycerol -> UDP + Diglucosyl-1,2 dianteisoheptadecanoylglycerol  (cytosol_0)
   Genes: unknown gene

259. anteisoheptadecanoyl-lipoteichoic acid synthesis (n=24), linked, unsubstituted (rxn10293_c0), EC 2.7.8.12
   24 CDPglycerol + Diglucosyl-1,2 dianteisoheptadecanoylglycerol -> 24 CMP + Anteisoheptadecanoyllipoteichoic acid (n=24), linked, unsubstituted  (cytosol_0)
   Genes: unknown gene

260. anteisoheptadecanoyl-lipoteichoic acid synthesis (n=24), unlinked, D-alanine substituted (rxn10320_c0)
   24 ATP + 24 D-Alanine + Anteisoheptadecanoyllipoteichoic acid (n=24), linked, unsubstituted -> 24 PPi + 24 AMP + Anteisoheptadecanoyllipoteichoic acid (n=24), linked, D-alanine substituted  (cytosol_0)
   Genes: kb|g.2607.peg.627

261. anteisoheptadecanoyl-lipoteichoic acid synthesis (n=24), linked, glucose substituted (rxn10302_c0), EC 2.4.1.52
   24 UDP-glucose + Anteisoheptadecanoyllipoteichoic acid (n=24), linked, unsubstituted -> 24 UDP + Anteisoheptadecanoyllipoteichoic acid (n=24), linked, glucose substituted  (cytosol_0)
   Genes: unknown gene

262. anteisoheptadecanoyl-lipoteichoic acid synthesis (n=24), linked, N-acetylglucosamine substituted (rxn10311_c0), EC 2.7.8.-
   24 UDP-N-acetylglucosamine + Anteisoheptadecanoyllipoteichoic acid (n=24), linked, unsubstituted -> 24 UDP + Anteisoheptadecanoyllipoteichoic acid (n=24), linked, N-acetyl-D-glucosamine  (cytosol_0)
   Genes: unknown gene

263. cysteine synthase (Thiosulfate) (rxn05733_c0), EC 2.5.1.47, 2.5.1.49
   H2S2O3 + O-Acetyl-L-serine + trdrd -> Acetate + Sulfite + L-Cysteine + trdox  (cytosol_0)
   Genes: kb|g.2607.peg.611

264. peptide-methionine:thioredoxin-disulfide S-oxidoreductase (rxn07438_c0), EC 1.8.4.12
   H2O + trdox + Peptide-L-methionine <-> trdrd + Peptide-L-methionine (R)-S-oxide  (cytosol_0)
   Genes: kb|g.2607.peg.494

265. hydrogen peroxide reductase (thioredoxin) (rxn09296_c0), EC 1.11.1.-
   H2O2 + trdrd -> 2 H2O + trdox  (cytosol_0)
   Genes: kb|g.2607.peg.1031

266. NADH dehydrogenase (menaquinone-8 & 0 protons) (rxn08971_c0), EC 1.6.5.3
   NADH + H+ + Menaquinone 8 -> NAD + Menaquinol 8  (cytosol_0)
   Genes: kb|g.2607.peg.932

267. Acetyl-CoA:carbon-dioxide ligase (ADP-forming) (rxn06673_c0), EC 6.4.1.2
   Acetyl-CoA + Carboxybiotin-carboxyl-carrier protein -> Malonyl-CoA + Holo-[carboxylase]  (cytosol_0)
   Genes: (kb|g.2607.peg.567) and (kb|g.2607.peg.946)

268. biotin-carboxyl-carrier-protein:carbon-dioxide ligase (ADP-forming) (rxn06672_c0), EC 6.3.4.14
   ATP + H2CO3 + Holo-[carboxylase] <-> ADP + Phosphate + H+ + Carboxybiotin-carboxyl-carrier protein  (cytosol_0)
   Genes: (kb|g.2607.peg.18) and (kb|g.2607.peg.630) and (kb|g.2607.peg.1587) and (kb|g.2607.peg.1587)

269. Methyltransferase (rxn11944_c0), EC 2.1.1.-
   S-Adenosyl-homocysteine + H+ + 5-Methyltetrahydropteroyltri-L-glutamate <-> S-Adenosyl-L-methionine + Tetrahydropteroyltri-L-glutamate  (cytosol_0)
   Genes: (kb|g.2607.peg.725) or (kb|g.2607.peg.1846) or (kb|g.2607.peg.187)

270. S-adenosylmethione:2-demethylmenaquinone methyltransferase (rxn10094_c0)
   S-Adenosyl-L-methionine + 2-Demethylmenaquinone 8 -> S-Adenosyl-homocysteine + H+ + Menaquinone 8  (cytosol_0)
   Genes: unknown gene

271. S-adenosylmethione:2-demthylmenaquinone methyltransferase (menaquinone 7) (rxn13661_c0)
   S-Adenosyl-homocysteine + H+ + Menaquinone 7 -> S-Adenosyl-L-methionine + 2dmmq7  (cytosol_0)
   Genes: unknown gene

272. DHNAOT7 (rxn05267_c0)
   NADH + CO2 + PPi + 2dmmq7 -> NAD + 1-4-Dihydroxy-2-naphthoate + all-trans-Heptaprenyl diphosphate  (cytosol_0)
   Genes: unknown gene

273. O-Succinylbenzoyl-CoA 1,4-dihydroxy-2-naphthoate-lyase (rxn02898_c0), EC 4.1.3.36
   CoA + 1-4-Dihydroxy-2-naphthoate -> Succinylbenzoyl-CoA  (cytosol_0)
   Genes: unknown gene

274. rxn12008 (rxn12008_c0), EC 2.5.1.-
   Isopentenyldiphosphate + all-trans-Heptaprenyl diphosphate -> PPi + Farnesylfarnesylgeraniol  (cytosol_0)
   Genes: unknown gene

275. L-Lactate dehydrogenase (menaquinone) (rxn08793_c0), EC 1.1.2.3
   L-Lactate + Menaquinone 8 -> Pyruvate + Menaquinol 8  (cytosol_0)
   Genes: (kb|g.2607.peg.316) or (kb|g.2607.peg.792)

276. dihydroorotic acid (menaquinone-8) (rxn08336_c0), EC 1.3.3.1
   S-Dihydroorotate + Menaquinone 8 -> Orotate + Menaquinol 8  (cytosol_0)
   Genes: (kb|g.2607.peg.859) and ((kb|g.2607.peg.931) or (kb|g.2607.peg.1358))